Vancomycin resistance - Staphylococcus aureus subsp. aureus ST228/16035 (MRSA)
KEGG pathway sauq01502
Organism: Staphylococcus aureus subsp. aureus ST228/16035 (MRSA) (Prokaryotes > Bacteria > Bacilli > Staphylococcus)
Genes are placed on KEGG's reference pathway by orthology. The organism may not use every step.
Only part of this genome's gene assignments is listed here.
Class: Human Diseases > Drug resistance: antimicrobial

Genes
- mraY (SAI4T8_1008380): Phospho-N-acetylmuramoyl-pentapeptide-transferase [K01000; EC 2.7.8.13]
- alr1 (SAI4T8_1010120): Alanine racemase 1 [K01775; EC 5.1.1.1]
- alr (SAI4T8_1015250): Alanine racemase [K01775; EC 5.1.1.1]
- ddl (SAI4T8_1015370): D-alanine--D-alanine ligase [K01921; EC 6.3.2.4]
- SAI4T8_1000420: Putative uncharacterized protein [K01929; EC 6.3.2.10]
- murF (SAI4T8_1015360): UDP-N-acetylmuramoyl-tripeptide--D-alanyl-D-alanine ligase [K01929; EC 6.3.2.10]
- murG (SAI4T8_1010250): UDP-N-acetylglucosamine--N-acetylmuramyl-(pentapeptide) pyrophosphoryl-undecaprenol N-acetylglucosamine transferase [K02563; EC 2.4.1.227]
